A KEGG organism pathway
Organism: Bacillus sp. ABP14 (Prokaryotes > Bacteria > Bacilli > Bacillus)
The steps and any description are KEGG's general ones. This genome's genes are matched to them by orthology.
Only part of this genome's gene assignments is listed here.

[Reactions]
- Succinate <=> Fumarate. Quinone + Succinate <=> Hydroquinone + Fumarate (R02164, EC 1.3.5.1). Catalysed by succinate dehydrogenase cytochrome b subunit: BGI23_21815.

This pathway is Citrate cycle (TCA cycle) - Bacillus sp. ABP14.
KEGG pathway baap00020
Class: Metabolism > Carbohydrate metabolism

[Modules complete in this genome]
- Citrate cycle, second carbon oxidation, 2-oxoglutarate => oxaloacetate (M00011)
- Gluconeogenesis, oxaloacetate => fructose-6P (M00003)
- Methylcitrate cycle (M00982)
